One subsystem of Model Exported from COBRA Toolbox (emilpaulitz/PCM), a genome-scale metabolic model of an organism or community that the file does not name: 16 reactions and 8 genes.

1. 5-O-(1-Carboxyvinyl)-3-phosphoshikimate phosphate-lyase (chorismate-forming), EC 4.2.3.5
   5-Enolpyruvyl-shikimate-3-phosphate + 12.5632 prot_G00100 => Orthophosphate + Chorismate  (chloroplast)
   Genes: ATBla_1_1G44620
   Rhea 21020, 21021; KEGG R01714; MetaNetX MNXR96709

2. Phosphoenolpyruvate:D-erythrose-4-phosphate C-(1-carboxyvinyl)transferase (phosphate hydrolysing, 2-carboxy-2-oxoethyl-forming), EC 2.5.1.54
   H2O, water + Phosphoenolpyruvate + Erythrose 4-phosphate + 0.111225 prot_G00333 => Orthophosphate + 3-Deoxy-D-arabino-heptulosonate-7-phosphate  (chloroplast)
   Genes: ATBla_1_1G30810
   Rhea 14717, 14718; KEGG R01826; MetaNetX MNXR97218

3. Phosphoenolpyruvate:D-erythrose-4-phosphate C-(1-carboxyvinyl)transferase (phosphate hydrolysing, 2-carboxy-2-oxoethyl-forming) (reversible), EC 2.5.1.54
   Orthophosphate + 3-Deoxy-D-arabino-heptulosonate-7-phosphate + 0.111225 prot_G00333 => H2O, water + Phosphoenolpyruvate + Erythrose 4-phosphate  (chloroplast)
   Genes: ATBla_1_1G30810
   Rhea 14717, 14718; KEGG R01826; MetaNetX MNXR97218

4. Phosphoenolpyruvate:D-erythrose-4-phosphate C-(1-carboxyvinyl)transferase (phosphate hydrolysing, 2-carboxy-2-oxoethyl-forming), EC 2.5.1.54
   H2O, water + Phosphoenolpyruvate + Erythrose 4-phosphate + 0.106965 prot_G01147 => Orthophosphate + 3-Deoxy-D-arabino-heptulosonate-7-phosphate  (chloroplast)
   Genes: ATBla_1_4G40410
   Rhea 14717, 14718; KEGG R01826; MetaNetX MNXR97218

5. Phosphoenolpyruvate:D-erythrose-4-phosphate C-(1-carboxyvinyl)transferase (phosphate hydrolysing, 2-carboxy-2-oxoethyl-forming) (reversible), EC 2.5.1.54
   Orthophosphate + 3-Deoxy-D-arabino-heptulosonate-7-phosphate + 0.106965 prot_G01147 => H2O, water + Phosphoenolpyruvate + Erythrose 4-phosphate  (chloroplast)
   Genes: ATBla_1_4G40410
   Rhea 14717, 14718; KEGG R01826; MetaNetX MNXR97218

6. Phosphoenolpyruvate:D-erythrose-4-phosphate C-(1-carboxyvinyl)transferase (phosphate hydrolysing, 2-carboxy-2-oxoethyl-forming), EC 2.5.1.54
   H2O, water + Phosphoenolpyruvate + Erythrose 4-phosphate + 0.110316 prot_G01126 => Orthophosphate + 3-Deoxy-D-arabino-heptulosonate-7-phosphate  (chloroplast)
   Genes: ATBla_1_4G46870
   Rhea 14717, 14718; KEGG R01826; MetaNetX MNXR97218

7. Phosphoenolpyruvate:D-erythrose-4-phosphate C-(1-carboxyvinyl)transferase (phosphate hydrolysing, 2-carboxy-2-oxoethyl-forming) (reversible), EC 2.5.1.54
   Orthophosphate + 3-Deoxy-D-arabino-heptulosonate-7-phosphate + 0.110316 prot_G01126 => H2O, water + Phosphoenolpyruvate + Erythrose 4-phosphate  (chloroplast)
   Genes: ATBla_1_4G46870
   Rhea 14717, 14718; KEGG R01826; MetaNetX MNXR97218

8. 3-dehydroquinate hydro-lyase (reversible), EC 4.2.1.10
   H2O, water + 3-Dehydroshikimate + 0.0491855 prot_G00799 => 3-Dehydroquinate  (chloroplast)
   Genes: ATBla_1_3G15530
   Rhea 21096, 21097; KEGG R03084; MetaNetX MNXR153359

9. 3-dehydroquinate hydro-lyase, EC 4.2.1.10
   3-Dehydroquinate + 0.0491855 prot_G00799 => H2O, water + 3-Dehydroshikimate  (chloroplast)
   Genes: ATBla_1_3G15530
   Rhea 21096, 21097; KEGG R03084; MetaNetX MNXR153359

10. shikimate:NADP+ 3-oxidoreductase, EC 1.1.1.25, 1.1.1.282
   NADPH + H+, proton + 3-Dehydroshikimate + 0.046345 prot_G00799 => NADP+ + Shikimate  (chloroplast)
   Genes: ATBla_1_3G15530
   Rhea 17737, 17738; KEGG R02413; MetaNetX MNXR104378

11. SA kinase, EC 2.7.1.71
   Adenosine 5-triphosphate + Shikimate + 0.44804 prot_standard => Adenosine 5-diphosphate + H+, proton + Shikimate 3-phosphate  (chloroplast)
   Rhea 13121, 13122; KEGG R02412; MetaNetX MNXR104379

12. phosphoenolpyruvate:3-phosphoshikimate 5-O-(1-carboxyvinyl)-transferase, EC 2.5.1.19
   Phosphoenolpyruvate + Shikimate 3-phosphate + 0.128989 prot_G00320 => Orthophosphate + 5-Enolpyruvyl-shikimate-3-phosphate  (chloroplast)
   Genes: ATBla_1_1G44630
   Rhea 21256, 21257; KEGG R03460; MetaNetX MNXR103226

13. phosphoenolpyruvate:3-phosphoshikimate 5-O-(1-carboxyvinyl)-transferase (reversible), EC 2.5.1.19
   Orthophosphate + 5-Enolpyruvyl-shikimate-3-phosphate + 0.128989 prot_G00320 => Phosphoenolpyruvate + Shikimate 3-phosphate  (chloroplast)
   Genes: ATBla_1_1G44630
   Rhea 21256, 21257; KEGG R03460; MetaNetX MNXR103226

14. phosphoenolpyruvate:3-phosphoshikimate 5-O-(1-carboxyvinyl)-transferase, EC 2.5.1.19
   Phosphoenolpyruvate + Shikimate 3-phosphate + 0.128694 prot_G00641 => Orthophosphate + 5-Enolpyruvyl-shikimate-3-phosphate  (chloroplast)
   Genes: ATBla_1_2G44530
   Rhea 21256, 21257; KEGG R03460; MetaNetX MNXR103226

15. phosphoenolpyruvate:3-phosphoshikimate 5-O-(1-carboxyvinyl)-transferase (reversible), EC 2.5.1.19
   Orthophosphate + 5-Enolpyruvyl-shikimate-3-phosphate + 0.128694 prot_G00641 => Phosphoenolpyruvate + Shikimate 3-phosphate  (chloroplast)
   Genes: ATBla_1_2G44530
   Rhea 21256, 21257; KEGG R03460; MetaNetX MNXR103226

16. 2-Dehydro-3-deoxy-D-arabino-heptonate 7-phosphate phosphate-lyase (cyclyzing), EC 4.2.3.4
   3-Deoxy-D-arabino-heptulosonate-7-phosphate + 0.000445233 prot_G01312 => Orthophosphate + 3-Dehydroquinate  (chloroplast)
   Genes: ATBla_1_5G64880
   Rhea 21968, 21969; KEGG R03083; MetaNetX MNXR153354

Genes: ATBla_1_1G44620, ATBla_1_1G30810, ATBla_1_4G40410, ATBla_1_4G46870, ATBla_1_3G15530, ATBla_1_5G64880, ATBla_1_1G44630, ATBla_1_2G44530

Subsystem: Shikimate Pathway